Propanoate metabolism in an organism or community that the file does not name
Subsystem of acAMD-5 (celawson87/reverseEcology), a genome-scale metabolic model of an organism or community that the file does not name. It holds 3 reactions and 1 gene.
The model file names no subsystems; reactions are grouped by the subsystem or pathway that their identifiers have in BiGG, VMH, KEGG or MetaCyc, so a group may be only a fragment of its pathway.

- CoA + Propionyladenylate → AMP + Propionyl-CoA in the cytosol. Propinol adenylate:CoA ligase (AMP-forming) (EC 6.2.1.1, 6.2.1.17), encoded by acAMD-5_CDS_2047.
- ATP + CoA + Propionate ⇌ ADP + Phosphate + Propionyl-CoA in the cytosol. Propanoate:CoA ligase (ADP-forming) (EC 6.2.1.13), encoded by unknown gene and acAMD-5_CDS_2047.
- PPi + Propionyladenylate → ATP + H+ + Propionate in the cytosol. Propanoate:CoA ligase (AMP-forming) (EC 6.2.1.1, 6.2.1.17), encoded by acAMD-5_CDS_2047.